NAD/NADH phosphorylation and dephosphorylation in an organism or community that the file does not name
Subsystem of Model Exported from COBRA Toolbox (duartetorreserick/Genome-scale_metabolic_reconstruction), a genome-scale metabolic model of an organism or community that the file does not name. It holds 3 reactions.
The model file names no subsystems; reactions are grouped by the subsystem or pathway that their identifiers have in BiGG, VMH, KEGG or MetaCyc, so a group may be only a fragment of its pathway.

reaction | equation | compartment | EC | gene rule | PMID
RXN-7703 | H2O + NADPH -> phosphate + NADH | cytosol | 3.1.3.- | - | -
NADH-KINASE-RXN: ATP:NADH 2'-phosphotransferase | ATP + NADH -> H+ + ADP + NADPH | cytosol | 2.7.1.86 | - | -
PYRNUTRANSHYDROGEN-RXN: NADPH:NAD+ oxidoreductase (B-specific) | NAD+ + NADPH -> NADH + NADP+ | cytosol | 1.6.1.1, 1.6.1.2, 1.6.1.3 | - | -